One subsystem of UTI89 (PaulineGHG/aucomana), a genome-scale metabolic model of an organism or community that the file does not name: 3 reactions and 5 genes.

- GTP + H2O → H+ + formate + 7,8-dihydroneopterin 3'-triphosphate in the cytosol. FolE subunit of GTP cyclohydrolase I, encoded by (UTI89_C2427) or (UTI89_C3164).
- D-erythro-7,8-dihydroneopterin → 6-(hydroxymethyl)-7,8-dihydropterin + glycolaldehyde in the cytosol. dihydroneopterin aldolase, encoded by (UTI89_C3494) or (UTI89_C2587).
- 6-(hydroxymethyl)-7,8-dihydropterin + ATP → H+ + (7,8-dihydropterin-6-yl)methyl diphosphate + AMP in the cytosol. 2-amino-4-hydroxy-6- hydroxymethyldihydropteridine pyrophosphokinase, encoded by UTI89_C0156.

Genes: UTI89_C2427, UTI89_C3164, UTI89_C3494, UTI89_C2587, UTI89_C0156

Subsystem: 6-hydroxymethyl-dihydropterin diphosphate biosynthesis I